One subsystem of Path2Models BMID000000140536, a genome-scale metabolic model of Rickettsia prowazekii str. Dachau: 2 reactions and 1 gene.
The model assigns no subsystems; reactions are grouped by the KEGG pathway of their KEGG reaction, so a group may be only a fragment of its pathway. Arrows are two-way because the pipeline did not curate directions.

- 2-oxoglutarate + L-phenylalanine ⇌ keto-phenylpyruvate + L-glutamate in the intracellular. L-Phenylalanine:2-oxoglutarate aminotransferase (EC 2.6.1.1, 2.6.1.24, 2.6.1.42, 2.6.1.5, 2.6.1.57, 2.6.1.58, 2.6.1.60, 2.6.1.7, 2.6.1.9), encoded by MA3_00440.
- pyruvate + L-phenylalanine ⇌ keto-phenylpyruvate + L-alanine zwitterion in the intracellular. L-phenylalanine:pyruvate aminotransferase (EC 2.6.1.58), encoded by MA3_00440.

Subsystem: Tropane, piperidine and pyridine alkaloid biosynthesis